iJO1366 (dn8-bit/Muacc): Inorganic Ion Transport and Metabolism
Organism: Escherichia coli str. K-12 substr. MG1655
112 reactions and 82 genes.

- 2 Chloride [periplasm] + H+ [cytoplasm] → 2 Chloride [cytoplasm] + H+ [periplasm]. chloride transport out via proton antiport (2:1) (periplasm), encoded by clcA or clcB.
- ATP [cytoplasm] + Phosphate [periplasm] + H2O [cytoplasm] → H+ [cytoplasm] + 2 Phosphate [cytoplasm] + ADP [cytoplasm]. phosphate transport via ABC system (uptake, periplasm) (EC 3.6.3.27), encoded by ((pstA and pstB) and pstC) and pstS.
- Nitrous oxide [periplasm] ⇌ Nitrous oxide [cytoplasm]. nitrious oxide transport (diffusion), spontaneous (no gene).
- Sulfate [periplasm] + ATP [cytoplasm] + H2O [cytoplasm] → H+ [cytoplasm] + Phosphate [cytoplasm] + ADP [cytoplasm] + Sulfate [cytoplasm]. sulfate transport via ABC system (periplasm) (EC 3.6.3.25), encoded by ((((cysA and cysP) and cysU) and cysW) or ((modA and modB) and modC)) or (((cysA and cysU) and cysW) and sbp).
- silver [cytoplasm] + H+ [extracellular] → H+ [cytoplasm] + silver [extracellular]. silver transport out via proton antiport, encoded by ((cusC and cusF) and cusB) and cusA.
- Thiosulfate [periplasm] + ATP [cytoplasm] + H2O [cytoplasm] → H+ [cytoplasm] + Thiosulfate [cytoplasm] + Phosphate [cytoplasm] + ADP [cytoplasm]. thiosulfate transport via ABC system (periplasm) (EC 3.6.3.25), encoded by (((cysA and cysP) and cysU) and cysW) or (((cysA and cysU) and cysW) and sbp).
- Selenate [periplasm] + 2 H+ [periplasm] → 2 H+ [cytoplasm] + Selenate [cytoplasm]. selenate transport via proton symport (periplasm), encoded by ((cysA and cysP) and cysU) and cysW.
- Menaquinol 8 + Selenate → Menaquinone 8 + selenite + H2O in the cytoplasm. selenate reductase, encoded by ((ynfE and ynfF) and ynfG) and ynfH.
- 2 H+ + 4 Reduced glutathione + selenite → Oxidized glutathione + 3 H2O + Selenodiglutathione in the cytoplasm. selenate glutathione reductase, no gene assigned.
- H+ + NADPH + Selenodiglutathione → NADP+ + Glutathiolselenolate + Reduced glutathione in the cytoplasm. selenate glutathione reductase II, no gene assigned.
- Glutathiolselenolate + NADPH → NADP+ + Selenide + Reduced glutathione in the cytoplasm. selenate glutathione reductase III, no gene assigned.
- arsenate + 2 Reduced glutathione → Oxidized glutathione + arsenite + H2O in the cytoplasm. arsenate reductase (EC 1.20.4.1), encoded by arsC and grxB.
- O2 [periplasm] ⇌ O2 [cytoplasm]. o2 transport via diffusion (periplasm), spontaneous (no gene).
- H+ [periplasm] + selenite [periplasm] → H+ [cytoplasm] + selenite [cytoplasm]. selenite transport via proton symport (periplasm), encoded by ((cysA and cysP) and cysU) and cysW.
- Molybdate [periplasm] + ATP [cytoplasm] + H2O [cytoplasm] → H+ [cytoplasm] + Phosphate [cytoplasm] + ADP [cytoplasm] + Molybdate [cytoplasm]. molybdate transport via ABC system (periplasm) (EC 3.6.3.29), encoded by (((modA and modB) and modC) or (((cysA and cysU) and cysW) and sbp)) or (((cysA and cysP) and cysU) and cysW).
- Calcium [cytoplasm] + H+ [periplasm] → H+ [cytoplasm] + Calcium [periplasm]. calcium (Ca+2) transport out via proton antiport (periplasm), encoded by chaA.
- Calcium [cytoplasm] + Sodium [periplasm] ⇌ Sodium [cytoplasm] + Calcium [periplasm]. calcium / sodium antiporter (1:1), encoded by yrbG.
- tungstate [periplasm] + ATP [cytoplasm] + H2O [cytoplasm] → H+ [cytoplasm] + tungstate [cytoplasm] + Phosphate [cytoplasm] + ADP [cytoplasm]. tungstate transport via ABC system (periplasm) (EC 3.6.3.55), encoded by (modA and modB) and modC.
- Sulfate [periplasm] + H+ [periplasm] → H+ [cytoplasm] + Sulfate [cytoplasm]. sulfate transport in via proton symport (periplasm to cytoplasm), encoded by dauA.
- Hg2+ [cytoplasm] + H+ [periplasm] → H+ [cytoplasm] + Hg2+ [periplasm]. mercury (Hg+2) transport out via proton antiport (periplasm), encoded by fieF.
- 2 Sodium [cytoplasm] + 3 H+ [periplasm] → 3 H+ [cytoplasm] + 2 Sodium [periplasm]. sodium proton antiporter (H:NA is 1.5) (periplasm), encoded by nhaB.
- Enterochelin [periplasm] + H+ [periplasm] → H+ [cytoplasm] + Enterochelin [extracellular]. enterochelin transport (secretion periplasm), encoded by tolC.
- Fe3+ + Enterochelin → Fe-enterobactin in the extracellular. enterobactin Fe(III) binding (spontaneous), spontaneous (no gene).
- Reduced FMN + 2 coprogen → 2 coprogen unloaded (no Fe(III)) + 2 H+ + FMN + 2 Fe2+ in the cytoplasm. coprogen(Fe(III)) reductase, no gene assigned.
- coprogen unloaded (no Fe(III)) [cytoplasm] + H+ [periplasm] → H+ [cytoplasm] + coprogen unloaded (no Fe(III)) [periplasm]. coprogen unloaded secretion, no gene assigned.
- coprogen unloaded (no Fe(III)) [periplasm] + H+ [periplasm] → H+ [cytoplasm] + coprogen unloaded (no Fe(III)) [extracellular]. coprogen unloaded secretion (extracellular), no gene assigned.
- Fe3+ + coprogen unloaded (no Fe(III)) → coprogen in the extracellular. coprogen Fe-loading reaction (spontaneaous), spontaneous (no gene).
- Fe2+ [cytoplasm] + H+ [periplasm] → H+ [cytoplasm] + Fe2+ [periplasm]. iron (Fe+2) transport out via proton antiport (periplasm), encoded by fieF.
- ATP [cytoplasm] + H2O [cytoplasm] + Fe2+ [periplasm] → H+ [cytoplasm] + Phosphate [cytoplasm] + ADP [cytoplasm] + Fe2+ [cytoplasm]. iron (II) transport via ABC system (periplasm), encoded by feoB.
- O2 + 4 Fe2+ + 4 H+ → 2 H2O + 4 Fe3+ in the periplasm. ferroxidase (EC 1.16.3.1), encoded by cueO.
- ATP [cytoplasm] + H2O [cytoplasm] + Fe3+ [periplasm] → H+ [cytoplasm] + Phosphate [cytoplasm] + ADP [cytoplasm] + Fe3+ [cytoplasm]. iron (III) transport via ABC system (periplasm to cytoplasm) (EC 3.6.3.30), no gene assigned.
- Fe2+ [periplasm] → Fe2+ [cytoplasm]. iron (+2) transport in via permease (no H+), encoded by zupT.
- Fe2+ [periplasm] + H+ [periplasm] → H+ [cytoplasm] + Fe2+ [cytoplasm]. iron (II) transport in via proton symport (periplasm), encoded by mntH.
- FADH2 + 2 coprogen → 2 coprogen unloaded (no Fe(III)) + 2 H+ + FAD + 2 Fe2+ in the cytoplasm. coprogen(Fe(III)) reductase, no gene assigned.
- Reduced riboflavin + 2 coprogen → Riboflavin + 2 coprogen unloaded (no Fe(III)) + 2 H+ + 2 Fe2+ in the cytoplasm. coprogen(Fe(III)) reductase, no gene assigned.
- ATP [cytoplasm] + ferric 2,3-dihydroxybenzoylserine [periplasm] + H2O [cytoplasm] → H+ [cytoplasm] + ferric 2,3-dihydroxybenzoylserine [cytoplasm] + Phosphate [cytoplasm] + ADP [cytoplasm]. ferric 2,3-dihydroxybenzoylserine transport via ABC system (periplasm), encoded by ((fepB and fepC) and fepD) and fepG.
- ferric 2,3-dihydroxybenzoylserine → 2,3-dihydroxybenzoylserine + Fe3+ in the cytoplasm. release of Fe(III) from ferric 2,3-dihydroxybenzoylserine, no gene assigned.
- ATP [cytoplasm] + H2O [cytoplasm] + ferroxamine [periplasm] → H+ [cytoplasm] + ferroxamine [cytoplasm] + Phosphate [cytoplasm] + ADP [cytoplasm]. ferroxamine transport via ABC system (periplasm), encoded by (fhuB and fhuC) and fhuD.
- 2 ferroxamine + Reduced FMN → 2 H+ + FMN + 2 ferroxamine minus Fe(3) + 2 Fe2+ in the cytoplasm. ferroxamine reductase, encoded by fhuF.
- ferroxamine minus Fe(3) [cytoplasm] + H+ [periplasm] → H+ [cytoplasm] + ferroxamine minus Fe(3) [periplasm]. ferroxamine (minus Fe3) secretion (to periplasm), no gene assigned.
- ferroxamine minus Fe(3) [periplasm] + H+ [periplasm] → H+ [cytoplasm] + ferroxamine minus Fe(3) [extracellular]. ferroxamine (minus Fe3) secretion (to extracellular), no gene assigned.
- Fe3+ + ferroxamine minus Fe(3) → ferroxamine in the extracellular. ferroxamine Fe3-loading reaction (spontaneous), spontaneous (no gene).
- FADH2 + 2 ferroxamine → 2 H+ + FAD + 2 ferroxamine minus Fe(3) + 2 Fe2+ in the cytoplasm. ferroxamine reductase, encoded by fhuF.
- 2 ferroxamine + Reduced riboflavin → Riboflavin + 2 H+ + 2 ferroxamine minus Fe(3) + 2 Fe2+ in the cytoplasm. ferroxamine reductase, encoded by fhuF.
- Sodium [cytoplasm] + 2 H+ [periplasm] → 2 H+ [cytoplasm] + Sodium [periplasm]. sodium proton antiporter (H:NA is 2) (periplasm), encoded by nhaA.
- Fe(III)dicitrate [periplasm] + ATP [cytoplasm] + H2O [cytoplasm] → 2 Citrate [cytoplasm] + H+ [cytoplasm] + Phosphate [cytoplasm] + ADP [cytoplasm] + Fe3+ [cytoplasm]. iron transport from ferric-dicitrate via ABC system (periplasm), encoded by ((fecB and fecC) and fecD) and fecE.
- Fe3+ + aerobactin minus Fe3 → Aerobactin in the extracellular. aerobactin Fe-loading reaction (spontaneous), spontaneous (no gene).
- O2 + Reduced FMN + Isethionic acid → H+ + FMN + H2O + Sulfite + Glycolaldehyde in the cytoplasm. FMNH2-dependent monooxygenase (EC 1.14.14.5), encoded by ssuD.
- ATP [cytoplasm] + H2O [cytoplasm] + magnesium [periplasm] → magnesium [cytoplasm] + H+ [cytoplasm] + Phosphate [cytoplasm] + ADP [cytoplasm]. Magnesium (Mg+2) ABC transporter (ubtake, periplasm) (EC 3.6.3.2), encoded by mgtA.
- 2 H+ [cytoplasm] + magnesium [periplasm] ⇌ magnesium [cytoplasm] + 2 H+ [periplasm]. magnesium (Mg+2) transport in/out via proton antiport (periplasm), no gene assigned.
- Reduced riboflavin + 2 Aerobactin → Riboflavin + 2 H+ + 2 aerobactin minus Fe3 + 2 Fe2+ in the cytoplasm. aerobactin reductase, no gene assigned.
- aerobactin minus Fe3 [cytoplasm] + H+ [periplasm] → H+ [cytoplasm] + aerobactin minus Fe3 [periplasm]. aerobactin secretion (to periplasm), no gene assigned.
- 2 Aerobactin + Reduced FMN → 2 H+ + FMN + 2 aerobactin minus Fe3 + 2 Fe2+ in the cytoplasm. aerobactin reductase, no gene assigned.
- FADH2 + 2 Aerobactin → 2 H+ + 2 aerobactin minus Fe3 + FAD + 2 Fe2+ in the cytoplasm. aerobactin reductase, no gene assigned.
- methanesulfonate + O2 + Reduced FMN → H+ + FMN + H2O + Formaldehyde + Sulfite in the cytoplasm. FMNH2-dependent monooxygenase (methanesulfonate) (EC 1.14.14.34, 1.14.14.5, 1.14.14.), encoded by ssuD.
- O2 + Reduced FMN + butanesulfonate → H+ + FMN + Butanal + H2O + Sulfite in the cytoplasm. FMNH2-dependent monooxygenase (butanesulfonate) (EC 1.14.14.5), encoded by ssuD.
- ethanesulfonate + O2 + Reduced FMN → Acetaldehyde + H+ + FMN + H2O + Sulfite in the cytoplasm. FMNH2-dependent monooxygenase (ethanesulfonate), encoded by ssuD.
- sulfoacetate + O2 + Reduced FMN → H+ + FMN + H2O + Sulfite + Glyoxylate in the cytoplasm. FMNH2-dependent monooxygenase (sulfoacetate), encoded by ssuD.
- Nitric oxide [periplasm] ⇌ Nitric oxide [cytoplasm]. NO transport (diffusion), spontaneous (no gene).
- ATP [cytoplasm] + H2O [cytoplasm] + Ferrichrome [periplasm] → Ferrichrome [cytoplasm] + H+ [cytoplasm] + Phosphate [cytoplasm] + ADP [cytoplasm]. ferrichrome transport via ABC system (periplasm) (EC 3.6.3.34), encoded by (fhuB and fhuC) and fhuD.
- FADH2 + 2 Ferrichrome → 2 Ferrichrome minus Fe(III) + 2 H+ + FAD + 2 Fe2+ in the cytoplasm. Ferrichrome reductase, no gene assigned.
- Ferrichrome minus Fe(III) [cytoplasm] + H+ [periplasm] → H+ [cytoplasm] + Ferrichrome minus Fe(III) [periplasm]. ferrichrome (minus Fe) secretion (to periplasm), no gene assigned.
- Ferrichrome minus Fe(III) [periplasm] + H+ [periplasm] → Ferrichrome minus Fe(III) [extracellular] + H+ [cytoplasm]. ferrichrome (minus Fe) secretion (to extracellular), no gene assigned.
- Fe3+ + Ferrichrome minus Fe(III) → Ferrichrome in the extracellular. ferrichrome Fe(III)-loading reaction (spontaneous), spontaneous (no gene).
- 2 Ferrichrome + Reduced FMN → 2 Ferrichrome minus Fe(III) + 2 H+ + FMN + 2 Fe2+ in the cytoplasm. Ferrichrome reductase, no gene assigned.
- 2 Ferrichrome + Reduced riboflavin → Riboflavin + 2 Ferrichrome minus Fe(III) + 2 H+ + 2 Fe2+ in the cytoplasm. Ferrichrome reductase, no gene assigned.
- ATP [cytoplasm] + Cu+ [cytoplasm] + H2O [cytoplasm] → H+ [cytoplasm] + Phosphate [cytoplasm] + Cu+ [periplasm] + ADP [cytoplasm]. Copper (Cu +1) ABC transporter (periplasm) (EC 3.6.3.54), encoded by copA.
- O2 + 4 Cu+ + 4 H+ → 4 Cu2+ + 2 H2O in the periplasm. Cuprous Oxidase (Cu+1) (EC 1.16.3), encoded by cueO.
- Cu2+ [periplasm] → Cu2+ [cytoplasm]. copper transport in via permease (no H+), encoded by zupT.
- ATP [cytoplasm] + Cu2+ [cytoplasm] + H2O [cytoplasm] → H+ [cytoplasm] + Cu2+ [periplasm] + Phosphate [cytoplasm] + ADP [cytoplasm]. Copper (Cu+2) ABC transporter (periplasm) (EC 3.6.3, 3.6.3.4), encoded by zntA.
- ATP [cytoplasm] + H2O [cytoplasm] + Fe-enterobactin [periplasm] → H+ [cytoplasm] + Fe-enterobactin [cytoplasm] + Phosphate [cytoplasm] + ADP [cytoplasm]. Fe-enterobactin transport via ABC system (periplasm) (EC 3.6.3.34), encoded by ((fepB and fepC) and fepD) and fepG.
- Fe-enterobactin + 3 H2O → 3 2,3-dihydroxybenzoylserine + 3 H+ + Fe3+ in the cytoplasm. Enterochelin Esterase (Fe containing), encoded by fes.
- FADH2 + 2 Fe-enterobactin → 2 H+ + 2 Enterochelin + FAD + 2 Fe2+ in the cytoplasm. Fe-enterobactin reduction (Fe(III)-unloading), no gene assigned.
- 3 H2O + Enterochelin → 3 2,3-dihydroxybenzoylserine + 3 H+ in the cytoplasm. Enterochelin Esterase (EC 3.1.1), encoded by fes.
- Reduced riboflavin + 2 Fe-enterobactin → Riboflavin + 2 H+ + 2 Enterochelin + 2 Fe2+ in the cytoplasm. Fe-enterobactin reduction (Fe(III)-unloading), no gene assigned.
- 2 Fe-enterobactin + Reduced FMN → 2 H+ + FMN + 2 Enterochelin + 2 Fe2+ in the cytoplasm. Fe-enterobactin reduction (Fe(III)-unloading), no gene assigned.
- magnesium [periplasm] → magnesium [cytoplasm]. magnesium (+2) transport in via diffusion, encoded by corA.
- Phosphate [periplasm] + H+ [periplasm] ⇌ H+ [cytoplasm] + Phosphate [cytoplasm]. phosphate reversible transport via symport (periplasm), encoded by pitB or pitA.
- Hg2+ [cytoplasm] + ATP [cytoplasm] + H2O [cytoplasm] → H+ [cytoplasm] + Hg2+ [periplasm] + Phosphate [cytoplasm] + ADP [cytoplasm]. Mercury (Hg+2) ABC transporter (periplasm), encoded by zntA.
- Sodium [cytoplasm] + H+ [periplasm] → H+ [cytoplasm] + Sodium [periplasm]. sodium transport out via proton antiport (cytoplasm to periplasm), encoded by mdfA or chaA.
- sulfur dioxide [periplasm] ⇌ sulfur dioxide [cytoplasm]. SO2 transport via diffusion (periplasm), spontaneous (no gene).
- ATP [cytoplasm] + H2O [cytoplasm] + Fe(III)hydroxamate [periplasm] → H+ [cytoplasm] + Phosphate [cytoplasm] + ADP [cytoplasm] + Fe(III)hydroxamate [cytoplasm]. ferric-dicitrate transport via ABC system (periplasm), encoded by (fhuB and fhuC) and fhuD.
- Reduced FMN + 2 Fe(III)hydroxamate → 2 H+ + FMN + 2 Fe(III)hydoxamate, unloaded + 2 Fe2+ in the cytoplasm. Fe(III)hydroxamate reductase, no gene assigned.
- Fe(III)hydoxamate, unloaded [cytoplasm] + H+ [periplasm] → H+ [cytoplasm] + Fe(III)hydoxamate, unloaded [periplasm]. Fe(III)hydroxamate unloaded secretion, no gene assigned.
- Fe(III)hydoxamate, unloaded [periplasm] + H+ [periplasm] → Fe(III)hydoxamate, unloaded [extracellular] + H+ [cytoplasm]. Fe(III)hydroxamate unloaded secretion (extracellular), no gene assigned.
- Fe3+ + Fe(III)hydoxamate, unloaded → Fe(III)hydroxamate in the extracellular. Fe(III) hydroxamate Fe-loading reaction (spontaneaous), spontaneous (no gene).
- Reduced riboflavin + 2 Fe(III)hydroxamate → Riboflavin + 2 H+ + 2 Fe(III)hydoxamate, unloaded + 2 Fe2+ in the cytoplasm. Fe(III)hydroxamate reductase, no gene assigned.
- FADH2 + 2 Fe(III)hydroxamate → 2 H+ + 2 Fe(III)hydoxamate, unloaded + FAD + 2 Fe2+ in the cytoplasm. Fe(III)hydroxamate reductase, no gene assigned.
- Hydrogen sulfide + 2 O2 → 2 H+ + Sulfate in the cytoplasm. Hydrogen sulfide oxidation, no gene assigned.
- Ammonium [periplasm] ⇌ Ammonium [cytoplasm]. ammonia reversible transport (periplasm), encoded by amtB (can also be spontaneous).
- Thiosulfate + Hydrogen cyanide → Sulfite + Thiocyanate + H+ in the periplasm. Cyanide sulfurtransferase (periplasmic) (EC 2.8.1.1), encoded by pspE.
- Nitrate [periplasm] + Nitrite [cytoplasm] → Nitrate [cytoplasm] + Nitrite [periplasm]. nitrate transport in via nitrite antiport (periplasm), encoded by narK or narU.
- Nitrite [periplasm] + H+ [periplasm] ⇌ H+ [cytoplasm] + Nitrite [cytoplasm]. nitrite transport in via proton symport, reversible (periplasm), encoded by nirC or narK.
- ATP [cytoplasm] + H2O [cytoplasm] + Cadmium [cytoplasm] → H+ [cytoplasm] + Phosphate [cytoplasm] + ADP [cytoplasm] + Cadmium [periplasm]. Cadmium (Cd+2) ABC transporter (periplasm) (EC 3.6.3.3, 3.6.3.46), encoded by zntA.
- Cadmium [periplasm] → Cadmium [cytoplasm]. cadmium (+2) transport in via permease (no H+), encoded by zupT.
- Cadmium [cytoplasm] + H+ [periplasm] → H+ [cytoplasm] + Cadmium [periplasm]. cadmium (Cd+2) transport out via proton antiport (periplasm), encoded by fieF or zitB.
- potassium [cytoplasm] + H+ [periplasm] → H+ [cytoplasm] + potassium [periplasm]. potassium transport out via proton antiport (periplasm), encoded by ((chaA or mdfA) or kefB) or kefC.
- potassium [periplasm] + ATP [cytoplasm] + H2O [cytoplasm] → H+ [cytoplasm] + potassium [cytoplasm] + Phosphate [cytoplasm] + ADP [cytoplasm]. Potassium ABC transporter (periplasm) (EC 3.6.3.10, 3.6.3.12), encoded by ((kdpA and kdpB) and kdpC) or (((kdpA and kdpB) and kdpC) and kdpF).
- potassium [periplasm] + H+ [periplasm] → H+ [cytoplasm] + potassium [cytoplasm]. potassium transport in via proton symport (periplasm), encoded by ((((sapD and trkA) and trkH) or kch) or ((sapD and trkA) and trkG)) or kup.
- Zinc [cytoplasm] + H+ [periplasm] → H+ [cytoplasm] + Zinc [periplasm]. zinc (Zn+2) transport out via proton antiport (periplasm), encoded by fieF or zitB.
- Zinc [periplasm] → Zinc [cytoplasm]. zinc transport in via permease (no H+), encoded by zupT.
- ATP [cytoplasm] + Zinc [cytoplasm] + H2O [cytoplasm] → H+ [cytoplasm] + Phosphate [cytoplasm] + Zinc [periplasm] + ADP [cytoplasm]. Zinc (Zn+2) ABC transporter, efflux (periplasm) (EC 3.6.3.5), encoded by zntA.
- ATP [cytoplasm] + H2O [cytoplasm] + Zinc [periplasm] → H+ [cytoplasm] + Zinc [cytoplasm] + Phosphate [cytoplasm] + ADP [cytoplasm]. zinc (Zn+2) transport via ABC system (periplasm) (EC 3.6.3.5), encoded by (znuA and znuB) and znuC.
- ATP [cytoplasm] + H2O [cytoplasm] + nickel [periplasm] → H+ [cytoplasm] + nickel [cytoplasm] + Phosphate [cytoplasm] + ADP [cytoplasm]. nickel transport via ABC system (uptake, periplasm) (EC 3.6.3.24), encoded by ((((nikA and nikB) and nikC) and nikD) and nikE) or mgtA.
- nickel [cytoplasm] + ATP [cytoplasm] + H2O [cytoplasm] → H+ [cytoplasm] + Phosphate [cytoplasm] + nickel [periplasm] + ADP [cytoplasm]. Nickle (Ni+2) ABC transporter (periplasm) (EC 3.6.3.24), encoded by zntA.
- nickel [periplasm] → nickel [cytoplasm]. nickel (+2) transport in via permease (no H+), encoded by corA.
- nickel [cytoplasm] + H+ [periplasm] → H+ [cytoplasm] + nickel [periplasm]. nickle (Ni+2) transport out via proton antiport (periplasm), encoded by fieF or zitB.
- Mn2+ [periplasm] → Mn2+ [cytoplasm]. manganese transport in via permease (no H+), encoded by zupT.
- Mn2+ [cytoplasm] + H+ [periplasm] → H+ [cytoplasm] + Mn2+ [periplasm]. manganese (Mn+2) transport out via proton antiport (periplasm), encoded by fieF or zitB.
- Co2+ [cytoplasm] + H+ [periplasm] → H+ [cytoplasm] + Co2+ [periplasm]. cobalt (Co+2) transport out via proton antiport (periplasm), encoded by zitB or fieF.
- Co2+ [periplasm] → Co2+ [cytoplasm]. cobalt transport in via permease (no H+), encoded by zupT or corA.
- Co2+ [cytoplasm] + ATP [cytoplasm] + H2O [cytoplasm] → H+ [cytoplasm] + Co2+ [periplasm] + Phosphate [cytoplasm] + ADP [cytoplasm]. Cobalt (Co+2) ABC transporter (periplasm), encoded by zntA.